Glycine, Serine, and Threonine Metabolism in Mycobacterium tuberculosis H37Rv
Subsystem of M. tuberculosis iNJ661 (zakandrewking/Theseus), a genome-scale metabolic model of Mycobacterium tuberculosis H37Rv. It holds 16 reactions and 16 genes.

- L-Aspartate + ATP <=> 4-Phospho-L-aspartate + ADP in the cytosol. aspartate kinase (EC 2.7.2.4), encoded by ask.
- L-Aspartate 4-semialdehyde + NADP+ + Phosphate <=> 4-Phospho-L-aspartate + H+ + NADPH in the cytosol. aspartate-semialdehyde dehydrogenase (EC 1.2.1.11), encoded by asd.
- S-aminomethyldihydrolipoamide + 5,6,7,8-Tetrahydrofolate => Dihydrolipoamide + 5,10-Methylenetetrahydrofolate + Ammonium in the cytosol. glycine-cleavage system (lipoamide) irreversible (EC 2.1.2.10), encoded by gcvT.
- ATP + (R)-Glycerate => 3-Phospho-D-glycerate + ADP + H+ in the cytosol. glycerate kinase (EC 2.7.1.31), encoded by Rv2205c.
- 3-Phospho-D-glycerate + NAD+ => 3-Phosphohydroxypyruvate + H+ + NADH in the cytosol. phosphoglycerate dehydrogenase (EC 1.1.1.95), encoded by (serA2) or (serA1).
- 3-Phosphohydroxypyruvate + L-Glutamate => 2-Oxoglutarate + O-Phospho-L-serine in the cytosol. phosphoserine transaminase (EC 2.6.1.52), encoded by serC.
- L-Glutamate + 2-Oxo-3-hydroxy-4-phosphobutanoate <=> 2-Oxoglutarate + O-Phospho-4-hydroxy-L-threonine in the cytosol. O-Phospho-4-hydroxy-L-threonine:2-oxoglutarate aminotransferase (EC 2.6.1.52), encoded by serC.
- H2O + O-Phospho-L-serine => Phosphate + L-Serine in the cytosol. phosphoserine phosphatase (L-serine) (EC 3.1.3.3), encoded by (serB1) or (serB2).
- L-Serine + 5,6,7,8-Tetrahydrofolate => Glycine + H2O + 5,10-Methylenetetrahydrofolate in the cytosol. glycine hydroxymethyltransferase (EC 2.1.2.1), encoded by (glyA1) or (glyA2).
- Glycine + H+ + Lipoylprotein => S-Aminomethyldihydrolipoylprotein + CO2 in the cytosol. glycine-cleavage complex (EC 1.4.4.2), encoded by gcvB.
- S-Aminomethyldihydrolipoylprotein + 5,6,7,8-Tetrahydrofolate => Dihydrolipolprotein + 5,10-Methylenetetrahydrofolate + Ammonium in the cytosol. glycine cleavage complex (EC 2.1.2.10), encoded by gcvT.
- L-Homoserine + NAD+ <=> L-Aspartate 4-semialdehyde + H+ + NADH in the cytosol. homoserine dehydrogenase (NADH) (EC 1.1.1.3), encoded by thrA.
- L-Homoserine + NADP+ <=> L-Aspartate 4-semialdehyde + H+ + NADPH in the cytosol. homoserine dehydrogenase (NADPH) (EC 1.1.1.3), encoded by thrA.
- ATP + L-Homoserine => ADP + H+ + O-Phospho-L-homoserine in the cytosol. homoserine kinase (EC 2.7.1.39), encoded by thrB.
- H2O + O-Phospho-L-homoserine => Phosphate + L-Threonine in the cytosol. threonine synthase (EC 4.2.3.1), encoded by thrC.
- D-Serine => Ammonium + Pyruvate in the cytosol. D-serine deaminase (EC 4.3.1.18), encoded by sdaA.

Genes: asd, ask, gcvT, gcvB, glyA1, glyA2, Rv2205c, thrA, thrB, serC, serA2, serA1, serB1, serB2, sdaA, thrC